Organism: Homo sapiens
Category: Metabolite Pathway / Metabolic

## Reactions and transport
1. NADH + Dihydroxyacetone phosphate + Hydrogen Ion => NAD + Glycerol 3-phosphate; catalyst: Glycerol-3-phosphate dehydrogenase [NAD(+)], cytoplasmic (GPD1)
2. Palmityl-CoA + Glycerol 3-phosphate => Coenzyme A + LPA(16:0/0:0); catalyst: Glycerol-3-phosphate acyltransferase 1, mitochondrial (GPAM)
3. LPA(16:0/0:0) + Eicosatetraenoyl-CoA => Coenzyme A + PA(16:0/20:4(8Z,11Z,14Z,17Z)); catalyst: 1-acyl-sn-glycerol-3-phosphate acyltransferase alpha (AGPAT1)
4. Water + PA(16:0/20:4(8Z,11Z,14Z,17Z)) => DG(16:0/20:4(8Z,11Z,14Z,17Z)/0:0) + Phosphate; catalyst: Phosphatidate phosphatase LPIN1 (LPIN1)
5. Clupanodonoyl-CoA + DG(16:0/20:4(8Z,11Z,14Z,17Z)/0:0) => Coenzyme A + TG(16:0/20:4(8Z,11Z,14Z,17Z)/22:5(7Z,10Z,13Z,16Z,19Z)); catalyst: Diacylglycerol O-acyltransferase 1 (DGAT1)

## Linked pathways
Glycolysis via Dihydroxyacetone phosphate

## Proteins
Glycerol-3-phosphate acyltransferase 1, mitochondrial (GPAM, Q9HCL2); Glycerol-3-phosphate dehydrogenase [NAD(+)], cytoplasmic (GPD1, P21695); 1-acyl-sn-glycerol-3-phosphate acyltransferase alpha (AGPAT1, Q99943); Diacylglycerol O-acyltransferase 1 (DGAT1, O75907); Phosphatidate phosphatase LPIN1 (LPIN1, Q14693)

## Metabolites
Clupanodonoyl-CoA; Coenzyme A; DG(16:0/20:4(8Z,11Z,14Z,17Z)/0:0); Dihydroxyacetone phosphate; Eicosatetraenoyl-CoA; Glycerol 3-phosphate; Hydrogen Ion; LPA(16:0/0:0); NAD; NADH; PA(16:0/20:4(8Z,11Z,14Z,17Z)); Palmityl-CoA; Phosphate; TG(16:0/20:4(8Z,11Z,14Z,17Z)/22:5(7Z,10Z,13Z,16Z,19Z)); Water

## Summary
A triglyceride (TG, triacylglycerol, TAG, or triacylglyceride) is an ester derived from glycerol and three fatty acids. Triglycerides are the main constituents of body fat in humans and other animals, as well as vegetable fat. They are also present in the blood to enable the bidirectional transference of adipose fat and blood glucose from the liver, and are a major component of human skin oils. (Wikipedia) De novo biosynthesis of triglycerides is also known as the phosphatidic acid pathway, and it is mainly associated with the liver and adipose tissue. All membrane-localized enzymes are coloured dark green in the image. First, dihydroxyacetone phosphate (or glycerone phosphate) from glycolysis is used by the cytosolic enzyme glycerol-3-phosphate dehydrogenase [NAD(+)] to synthesize sn-glycerol 3-phosphate. Second, the mitochondrial outer membrane enzyme glycerol-3-phosphate acyltransferase esterifies an acyl-group to the sn-1 position of sn-glycerol 3-phosphate to form 1-acyl-sn-glycerol 3-phosphate (lysophosphatidic acid or LPA). The next three steps are localized to the endoplasmic reticulum membrane. The enzyme 1-acyl-sn-glycerol-3-phosphate acyltransferase converts LPA into phosphatidic acid (1,2-diacyl-sn-glycerol 3-phosphate) by esterifying an acyl-group to the sn-2 position of the glycerol backbone. Next, magnesium-dependent phosphatidate phosphatase catalyzes the conversion of phosphatidic acid into diacylglycerol. Last, the enzyme diacylglycerol O-acyltransferase synthesizes triacylglycerol from diacylglycerol and a fatty acyl-CoA.

## References
PMID 18238778, PMID 21873652, PMID 16214399, PMID 8944226, PMID 24549054, PMID 7772607, PMID 14702039, PMID 17974005

Pathway: De Novo Triacylglycerol Biosynthesis TG(16:0/20:4(8Z,11Z,14Z,17Z)/22:5(7Z,10Z,13Z,16Z,19Z)) (SMP0018168, PW019043)